2014_08_21_two_models (marichards/methanococcus): Streptomycin biosynthesis
Organism: an organism or community that the file does not name
4 reactions and 2 genes.
The model file names no subsystems; reactions are grouped by the subsystem or pathway that their identifiers have in BiGG, VMH, KEGG or MetaCyc, so a group may be only a fragment of its pathway.

reaction | equation | compartment | EC | gene rule | PMID
rxn01675_c0: dTTP:alpha-D-glucose-1-phosphate thymidylyltransferase | TTP + Glucose-1-phosphate -> PPi + dTDPglucose | cytosol | 2.7.7.24 | mmp1076 | -
rxn01997_c0: dTDPglucose 4,6-hydro-lyase | dTDPglucose -> H2O + dTDP-4-oxo-6-deoxy-D-glucose | cytosol | 4.2.1.46 | mmp1090 | -
rxn02000_c0: dTDP-4-dehydro-6-deoxy-D-glucose 3,5-epimerase | dTDP-4-oxo-6-deoxy-D-glucose -> dTDP-4-oxo-L-rhamnose | cytosol | 5.1.3.13 | - | -
rxn02003_c0: dTDP-6-deoxy-L-mannose:NADP+ 4-oxidoreductase | H + NADPH + dTDP-4-oxo-L-rhamnose -> NADP + dTDP-rhamnose | cytosol | 1.1.1.133 | - | -

Genes: mmp1076, mmp1090